Amino acids and related molecules in an organism or community that the file does not name
Subsystem of SRR9206004.asm1 (Gibbons-Lab/2021_microbiome_course_data), a genome-scale metabolic model of an organism or community that the file does not name. It holds 16 reactions and 12 genes.
The model file names no subsystems; reactions are grouped by the subsystem or pathway that their identifiers have in BiGG, VMH, KEGG or MetaCyc, so a group may be only a fragment of its pathway.

reaction | equation | compartment | EC | gene rule | PMID
Tetrahydrodipicolinate acetyltransferase | Acetyl-CoA + H2O + 2,3,4,5-Tetrahydrodipicolinate <=> N Acetyl L 2 amino 6 oxopimelate + CoA | cytosol | 2.3.1.-, 2.3.1.89 | k141_47_51 | -
Acetyl L L diaminopimelate aminotransferase | N Acetyl L 2 amino 6 oxopimelate + L-Glutamate => N6 Acetyl LL 2 6 diaminopimelate + 2-Oxoglutarate | cytosol | - | k141_1_99 | -
N6 acetyl LL 2 6 diaminoheptanedioate amidohydrolase | N6 Acetyl LL 2 6 diaminopimelate + H2O <=> LL-2,6-Diaminoheptanedioate + Acetate | cytosol | - | - | -
Histidinol phosphate transaminase | L-Glutamate + 3-(Imidazol-4-yl)-2-oxopropyl phosphate <=> 2-Oxoglutarate + L-Histidinol phosphate | cytosol | 2.6.1.9 | k141_5_156 | -
Dihydroxy acid dehydratase  2 3 dihydroxy 3 methylpentanoate | (R)-2,3-Dihydroxy-3-methylpentanoate => R 2 Oxo 3 methylpentanoate + H2O | cytosol | - | k141_21_293 | -
Isoleucine dehydrogenase | H2O + L-Isoleucine + NAD+ <=> R 2 Oxo 3 methylpentanoate + H+ + NADH + Ammonium | cytosol | 1.4.1.20, 1.4.1.9 | - | -
Imidazole glycerol 3 phosphate synthase | L-Glutamine + 5-[(5-phospho-1-deoxyribulos-1-ylamino)methylideneamino]-1-(5-phosphoribosyl)imidazole-4-carboxamide => 5-Amino-1-(5-Phospho-D-ribosyl)imidazole-4-carboxamide + D-erythro-1-(Imidazol-4-yl)glycerol 3-phosphate + L-Glutamate + H+ | cytosol | 2.4.2.-, 4.1.3.- | k141_5_285 or (k141_5_283 and k141_5_285) | -
Imidazolonepropionase | 4-Imidazolone-5-propanoate + H2O => N-Formimidoyl-L-glutamate | cytosol | 3.5.2.7 | k141_47_192 | -
L methionine S oxide reductase  trdrd | L Methionine S oxide + Reduced thioredoxin => H2O + L-Methionine + Oxidized thioredoxin | cytosol | 1.8.4.13, 1.8.4.14 | k141_21_102 | -
L methionine R oxide  H2O2 | Hydrogen peroxide + L-Methionine => H2O + L methionine R oxide | cytosol | - | k141_21_102 | -
L methionine R oxide reductase  trdrd | L methionine R oxide + Reduced thioredoxin => H2O + L-Methionine + Oxidized thioredoxin | cytosol | - | k141_21_102 | -
Phosphoribosyl AMP cyclohydrolase | H2O + 1-(5-Phosphoribosyl)-AMP => 1-(5-Phosphoribosyl)-5-[(5-phosphoribosylamino)methylideneamino]imidazole-4-carboxamide | cytosol | 3.5.4.19 | k141_5_286 | -
5 deoxyribos 5 ylhomocysteinase | H2O + S-Ribosyl-L-homocysteine => L-Homocysteine + D-Ribose | cytosol | 4.4.1.21 | - | -
O succinylhomoserine lyase  methanethiol | Methanethiol + O-Succinyl-L-homoserine => H+ + L-Methionine + Succinate | cytosol | 4.2.99.9 | k141_21_78 | -
Tryptophanase  L cysteine | L-Cysteine + H2O => Hydrogen sulfide + Ammonium + Pyruvate | cytosol | 4.4.1.1, 4.4.1.28, 4.4.1.8 | k141_39_261 | -
2 keto 4 methylthiobutyrate transamination | 2-keto-4-methylthiobutyrate + L-Aspartate => L-Methionine + Oxaloacetate | cytosol | - | k141_21_546 | -

Genes: k141_47_51, k141_1_99, k141_21_293, k141_5_156, k141_5_285, k141_5_283, k141_47_192, k141_21_102, k141_5_286, k141_21_78, k141_39_261, k141_21_546